Nucleotide Metabolism in an organism or community that the file does not name
Subsystem of SsalmonicidaATCC50377 (maureencarey/paradigm), a genome-scale metabolic model of an organism or community that the file does not name. It holds 3 reactions and 4 genes.
The model file names no subsystems; reactions are grouped by the subsystem or pathway that their identifiers have in BiGG, VMH, KEGG or MetaCyc, so a group may be only a fragment of its pathway.

1. Adenylate kinase (Inorganic triphosphate), EC 2.7.4.3
   AMP + Inorganic triphosphate => ADP + Diphosphate  (cytosol)
   Genes: SS50377_10719-t26_1-p1
   MetaNetX MNXR95451

2. 5-Methylcytosine aminohydrolase, EC 3.5.4.1
   5-Methylcytosine + H2O + H+ => Ammonium + Thymine  (cytosol)
   Genes: SS50377_18385-t26_1-p1
   Rhea 30759, 30761; KEGG R01411; MetaNetX MNXR101425

3. CTP synthase  NH3, EC 6.3.4.2
   ATP + Ammonium + UTP => ADP + CTP + 2 H+ + Phosphate  (cytosol)
   Genes: SS50377_12964-t26_1-p1 or SS50377_16920-t26_1-p1
   Rhea 16597, 16600; KEGG R00571; MetaNetX MNXR96944